Nitrogen metabolism in an organism or community that the file does not name
Subsystem of 1496.5705.PATRIC.KEGGprot.bhi (csbl/cdifficile_diet_interactions), a genome-scale metabolic model of an organism or community that the file does not name. It holds 7 reactions and 21 genes.
The model file names no subsystems; reactions are grouped by the subsystem or pathway that their identifiers have in BiGG, VMH, KEGG or MetaCyc, so a group may be only a fragment of its pathway.
Identifiers like ava:Ava_4029 are KEGG genes, often of other species, which seem to stand in for this genome's matching genes.

1. reduced ferredoxin:dinitrogen oxidoreductase (ATP-hydrolysing) (rxn06874_c), EC 1.18.6.1
   N2 + 8 Reducedferredoxin + 16 H2O + 16 ATP <=> 2 NH3 + 8 Oxidizedferredoxin + H2 + 16 ADP + 16 Phosphate + 6 H+  (cytosol)
   Genes: ava:Ava_4029 or roc:HF520_04235 or ceu:A7L45_06260 or mzi:HWN40_01995

2. Ferredoxin--Nitrite Reductase (rxn32447_c), EC 1.7.7.1
   7 H+ + Nitrite + 6 Reducedferredoxin <=> 2 H2O + NH3 + 6 Oxidizedferredoxin  (cytosol)
   Genes: cdf:CD630_24310

3. ATP:carbamate phosphotransferase (rxn01016_c), EC 2.7.2.2
   Carbamate + ATP <=> ADP + Carbamoylphosphate  (cytosol)
   Genes: cdf:CD630_35880 or haxi:HAALTHF_04080n or cdc:CD196_3382 or cdf:CD630_35910 or ctc:CTC_01706 or cdf:CD630_35890

4. ethylnitronate:oxygen 2-oxidoreductase (nitrite-forming) (rxn14250_c), EC 1.13.12.16
   Ethylnitronate + FMNH2 + O2 + H+ <=> FMN + H2O + Acetaldehyde + Nitrite  (cytosol)
   Genes: pdc:CDIF630_02349 or amij:EQM06_11510 or llg:44548918_01433

5. ammonium-hydroxide:NADP+ oxidoreductase (rxn14028_c), EC 1.7.1.4
   Nitrite + 3 NADH + 4 H+ => NH4OH + H2O + 3 NAD  (cytosol)
   Genes: fva:FV113G1_06790 or ctc:CTC_02521 or drt:Dret_1495 or cbj:H04402_01403

6. Nitrile aminohydrolase (rxn00388_c), EC 3.5.5.1, 3.5.5.2, 3.5.5.5
   R-CN + 2 H2O <=> NH3 + Carboxylic acid  (cytosol)
   Genes: lrs:PX52LOC_04805 or cdf:CD630_28420

7. Hydroxylamine Reductase (Nadh) (rxn27936_c), EC 1.7.1.10, 1.7.99.1
   Hydroxylamine + NADH + 2 H+ => H2O + NAD + NH3  (cytosol)
   Genes: cdf:CD630_21680

Genes: ava:Ava_4029, roc:HF520_04235, ceu:A7L45_06260, mzi:HWN40_01995, cdf:CD630_35880, haxi:HAALTHF_04080n, cdc:CD196_3382, cdf:CD630_35910, ctc:CTC_01706, cdf:CD630_35890, fva:FV113G1_06790, ctc:CTC_02521, drt:Dret_1495, cbj:H04402_01403, pdc:CDIF630_02349, amij:EQM06_11510, llg:44548918_01433, cdf:CD630_24310, lrs:PX52LOC_04805, cdf:CD630_28420, cdf:CD630_21680